Organism: Caenorhabditis elegans
Category: Metabolite Pathway / Metabolic

Reactions
1. NADH + Dihydroxyacetone phosphate + Hydrogen Ion => NAD + Glycerol 3-phosphate; catalyst: Glycerol-3-phosphate dehydrogenase [NAD(+)], cytoplasmic (gpdh-2)
2. Isoheptadecanoyl-CoA + Glycerol 3-phosphate => Coenzyme A + LPA(i-17:0/0:0); catalyst: Probable glycerol-3-phosphate acyltransferase, mitochondrial (acl-6)
3. Transport: LPA(i-17:0/0:0) [Mitochondrial Outer Membrane] => LPA(i-17:0/0:0) [Endoplasmic Reticulum Membrane]
4. LPA(i-17:0/0:0) + Meadoyl-CoA => Coenzyme A + PA(i-17:0/20:3(5Z,8Z,11Z)); catalyst: Putative 1-acyl-sn-glycerol-3-phosphate acyltransferase acl-1 (acl-1)
5. Water + PA(i-17:0/20:3(5Z,8Z,11Z)) => DG(i-17:0/20:3(5Z,8Z,11Z)/0:0) + Phosphate; catalyst: LiPIN (Mammalian lipodystrophy associated) homolog (lpin-1)
6. DG(i-17:0/20:3(5Z,8Z,11Z)/0:0) + Meadoyl-CoA => Coenzyme A + TG(i-17:0/20:3(5Z,8Z,11Z)/20:3(5Z,8Z,11Z)); catalyst: O-acyltransferase (mboa-2)

Linked pathways
Glycolysis via Dihydroxyacetone phosphate

Proteins
Probable glycerol-3-phosphate dehydrogenase 2 (gpdh-2, P34517); O-acyltransferase (mboa-2, Q9NCE1); LiPIN (Mammalian lipodystrophy associated) homolog (lpin-1, Q9XXT5); Putative 1-acyl-sn-glycerol-3-phosphate acyltransferase acl-1 (acl-1, Q93841); Probable glycerol-3-phosphate acyltransferase, mitochondrial (acl-6, Q22949)

Metabolites
Coenzyme A; DG(i-17:0/20:3(5Z,8Z,11Z)/0:0); Dihydroxyacetone phosphate; Glycerol 3-phosphate; Hydrogen Ion; Isoheptadecanoyl-CoA; LPA(i-17:0/0:0); Meadoyl-CoA; NAD; NADH; PA(i-17:0/20:3(5Z,8Z,11Z)); Phosphate; TG(i-17:0/20:3(5Z,8Z,11Z)/20:3(5Z,8Z,11Z)); Water

Description
A triglyceride (TG, triacylglycerol, TAG, or triacylglyceride) is an ester derived from glycerol and three fatty acids. Triglycerides are the main constituents of body fat in humans and other animals, as well as vegetable fat (Wikipedia). De novo biosynthesis of triglycerides is also known as the phosphatidic acid pathway. All membrane-localized enzymes are coloured dark green in the image. First, dihydroxyacetone phosphate (or glycerone phosphate) from glycolysis is used by the cytoplasmic enzyme glycerol-3-phosphate dehydrogenase [NAD(+)] to synthesize sn-glycerol 3-phosphate. Second, the mitochondrial outer membrane enzyme glycerol-3-phosphate acyltransferase esterifies an acyl-group to the sn-1 position of sn-glycerol 3-phosphate to form 1-acyl-sn-glycerol 3-phosphate (lysophosphatidic acid or LPA). The next three steps are localized to the endoplasmic reticulum membrane. The enzyme 1-acyl-sn-glycerol-3-phosphate acyltransferase converts LPA into phosphatidic acid (1,2-diacyl-sn-glycerol 3-phosphate) by esterifying an acyl-group to the sn-2 position of the glycerol backbone. Next, phosphatidate phosphatase catalyzes the conversion of phosphatidic acid into diacylglycerol. Last, the enzyme diacylglycerol O-acyltransferase synthesizes triacylglycerol from diacylglycerol and a fatty acyl-CoA.

References
PMID 8944226, PMID 28978773, PMID 26121959, PMID 7906398, PMID 9851916, PMID 11171173

Pathway: De Novo Triacylglycerol Biosynthesis TG(i-17:0/20:3(5Z,8Z,11Z)/20:3(5Z,8Z,11Z)) (SMP0086025, PW087044)